Carotenoid biosynthesis in Synechococcus sp. (strain CC9902)
Subsystem of Path2Models BMID000000141187, a genome-scale metabolic model of Synechococcus sp. (strain CC9902). It holds 35 reactions and 11 genes.
The model assigns no subsystems; reactions are grouped by the KEGG pathway of their KEGG reaction, so a group may be only a fragment of its pathway. Arrows are two-way because the pipeline did not curate directions.

1. R07554, EC 1.14.13.-
   (2'S)-Deoxymyxol 2'-(2,4-di-O-methyl-alpha-L-fucoside) ⇌ myxol-2'-dimethyl-fucoside  (intracellular)
   Genes: Syncc9902_2058

2. R07556, EC 1.14.13.-
   (2'S)-Deoxymyxol 2'-alpha-L-fucoside ⇌ myxol-2' fucoside  (intracellular)
   Genes: Syncc9902_2058

3. R07557
   (3S,2'S)-4-Ketomyxol 2'-alpha-L-fucoside ⇌ myxol-2' fucoside  (intracellular)
   Genes: Syncc9902_0972

4. R07571
   zeaxanthin ⇌ adonixanthin  (intracellular)
   Genes: Syncc9902_0972

5. R07573
   astaxanthin ⇌ adonixanthin  (intracellular)
   Genes: Syncc9902_0972

6. R07567
   adonirubin ⇌ 3-hydroxyechinenone  (intracellular)
   Genes: Syncc9902_0972

7. R07565
   beta-cryptoxanthin ⇌ 3-hydroxyechinenone  (intracellular)
   Genes: Syncc9902_0972

8. R07566
   adonirubin ⇌ 3'-hydroxyechinenone  (intracellular)
   Genes: Syncc9902_0972

9. R07564
   beta-cryptoxanthin ⇌ 3'-hydroxyechinenone  (intracellular)
   Genes: Syncc9902_0972

10. echinenone,NADH:oxygen 3'-oxidoreductase, EC 1.14.13.129
   H2O + 3'-hydroxyechinenone + NAD(+) ⇌ H(+) + NADH(2-) + echinenone + dioxygen  (intracellular)
   Genes: Syncc9902_2058

11. R07563
   canthaxanthin ⇌ echinenone  (intracellular)
   Genes: Syncc9902_0972

12. R05345
   all-trans-beta-carotene ⇌ echinenone  (intracellular)
   Genes: Syncc9902_0972

13. beta-carotene,NADH:oxygen 3-oxidoreductase, EC 1.14.13.129
   beta-cryptoxanthin + H2O + NAD(+) ⇌ H(+) + NADH(2-) + dioxygen + all-trans-beta-carotene  (intracellular)
   Genes: Syncc9902_2058

14. carotenoid beta-end group lyase (decyclizing), EC 5.5.1.19
   all-trans-beta-carotene ⇌ gamma-carotene  (intracellular)
   Genes: Syncc9902_0724

15. carotenoid beta-end group lyase (decyclizing), EC 5.5.1.19
   lycopene ⇌ gamma-carotene  (intracellular)
   Genes: Syncc9902_0724

16. beta-cryptoxanthin,NADH:oxygen 3'-oxidoreductase, EC 1.14.13.129
   H2O + zeaxanthin + NAD(+) ⇌ H(+) + NADH(2-) + beta-cryptoxanthin + dioxygen  (intracellular)
   Genes: Syncc9902_2058 or MetaCyc_GJCI_2092_MONOMER

17. alpha-carotene,NADH:oxygen 3-oxidoreductase, EC 1.14.13.129
   H2O + NAD(+) + zeinoxanthin ⇌ H(+) + NADH(2-) + alpha-carotene + dioxygen  (intracellular)
   Genes: Syncc9902_2058

18. carotenoid beta-end group lyase (decyclizing), EC 5.5.1.-, 5.5.1.19
   delta-carotene ⇌ alpha-carotene  (intracellular)
   Genes: Syncc9902_0724

19. Neurosporene, hydrogen-donor:oxygen oxidoreductase, EC 1.3.5.6, 1.3.99.26, 1.3.99.30, 1.3.99.31
   2 H2O + lycopene + an oxidized electron acceptor ⇌ AH2 + dioxygen + neurosporene  (intracellular)
   Genes: Syncc9902_0335

20. zeta-Carotene, hydrogen-donor:oxygen oxidoreductase, EC 1.3.5.6, 1.3.99.26, 1.3.99.28, 1.3.99.30, 1.3.99.31
   2 H2O + an oxidized electron acceptor + neurosporene ⇌ all-trans-zeta-carotene + AH2 + dioxygen  (intracellular)
   Genes: Syncc9902_0335

21. 15-cis-phytoene:acceptor oxidoreductase, EC 1.3.5.5, 1.3.99.-, 1.3.99.28, 1.3.99.29, 1.3.99.30, 1.3.99.31
   all-trans-zeta-carotene + AH2 ⇌ all-trans-phytofluene + an oxidized electron acceptor  (intracellular)
   Genes: Syncc9902_0298 or MetaCyc_GJCI_1437_MONOMER

22. 15-cis-phytoene:plastoquinone oxidoreductase, EC 1.3.5.5
   all-trans-phytofluene + AH2 ⇌ all-trans-phytoene + an oxidized electron acceptor  (intracellular)
   Genes: Syncc9902_0298

23. prephytoene diphosphate:geranylgeranyl-diphosphate geranylgeranyltransferase, EC 2.5.1.32, 2.5.1.99
   diphosphate(3-) + all-trans-phytoene ⇌ (1R,2R,3R)-prephytoene diphosphate  (intracellular)
   Genes: Syncc9902_0299 or MetaCyc_GJCI_301_MONOMER

24. prephytoene diphosphate:geranylgeranyl-diphosphate geranylgeranyltransferase, EC 2.5.1.32
   diphosphate(3-) + 15-cis-phytoene ⇌ (1R,2R,3R)-prephytoene diphosphate  (intracellular)
   Genes: Syncc9902_0299

25. Geranylgeranyl-diphosphate:geranylgeranyl-diphosphate geranylgeranyltransferase, EC 2.5.1.32, 2.5.1.99
   2 Geranylgeranyl diphosphate ⇌ diphosphate(3-) + (1R,2R,3R)-prephytoene diphosphate  (intracellular)
   Genes: Syncc9902_0299

26. 15-cis-phytoene:acceptor oxidoreductase, EC 1.3.99.-, 1.3.99.28, 1.3.99.29, 1.3.99.30, 1.3.99.31
   15-cis-phytoene + an oxidized electron acceptor ⇌ all-trans-phytofluene + AH2  (intracellular)
   Genes: MetaCyc_GJCI_1437_MONOMER

27. carotenoid beta-end group lyase (decyclizing), EC 5.5.1.-, 5.5.1.19
   neurosporene ⇌ beta-zeacarotene  (intracellular)
   Genes: Syncc9902_0724

28. carotenoid beta-end group lyase (decyclizing), EC 5.5.1.19
   beta-zeacarotene ⇌ 7,8-Dihydro-beta-carotene  (intracellular)
   Genes: Syncc9902_0724

29. 9,9'-dicis-zeta-carotene:quinone oxidoreductase, EC 1.3.5.6
   a quinone + 9,9'-di-cis-zeta-carotene ⇌ a quinol + 7,9,9'-tri-cis-neurosporene  (intracellular)
   Genes: Syncc9902_0335

30. 7,9,9'-tricis-neurosporene:quinone oxidoreductase, EC 1.3.5.6
   a quinone + 7,9,9'-tri-cis-neurosporene ⇌ 7,7',9,9'-tetra-cis-lycopene + a quinol  (intracellular)
   Genes: Syncc9902_0335

31. 7,9,7',9'-tetracis-lycopene cis-trans-isomerase, EC 5.2.1.13
   lycopene ⇌ 7,7',9,9'-tetra-cis-lycopene  (intracellular)
   Genes: Syncc9902_1423 or MetaCyc_GJCI_1437_MONOMER

32. 9,15,9'-tricis-zeta-carotene cis-trans-isomerase, EC 5.2.1.12
   9,9'-di-cis-zeta-carotene ⇌ 9,9',15-tri-cis-zeta-carotene  (intracellular)
   Genes: MetaCyc_GJCI_296_MONOMER

33. 15,9'-dicis-phytofluene:plastoquinone oxidoreductase, EC 1.3.5.5
   9,9',15-tri-cis-zeta-carotene + Plastoquinol ⇌ 15,9'-di-cis-phytofluene + Plastoquinone  (intracellular)
   Genes: Syncc9902_0298

34. 15-cis-phytoene:plastoquinone oxidoreductase, EC 1.3.5.5
   15-cis-phytoene + Plastoquinone ⇌ 15,9'-di-cis-phytofluene + Plastoquinol  (intracellular)
   Genes: Syncc9902_0298

35. lycopene hydro-lyase (1-hydroxy-1,2-dihydrolycopene-forming), EC 4.2.1.131
   H2O + lycopene ⇌ rhodopin  (intracellular)